Pathway: Cornified envelope formation - Xanthomonas hortorum
KEGG pathway xhr04382
Organism: Xanthomonas hortorum (Prokaryotes > Bacteria > other Gammaproteobacteria > Xanthomonas)
Genes are placed on KEGG's reference pathway by orthology. The organism may not use every step.
Class: Organismal Systems > Development and regeneration

Genes
- XJ27_09305: glycosyl hydrolase [K01201; EC 3.2.1.45]
- XJ27_00035: histidine ammonia-lyase [K01745; EC 4.3.1.3]
